Organism: Mus musculus
Category: Metabolic
Propagated by homology from PW035496

Description:
A triglyceride (TG, triacylglycerol, TAG, or triacylglyceride) is an ester derived from glycerol and three fatty acids. Triglycerides are the main constituents of body fat in humans and other animals, as well as vegetable fat. They are also present in the blood to enable the bidirectional transference of adipose fat and blood glucose from the liver, and are a major component of human skin oils. (Wikipedia) De novo biosynthesis of triglycerides is also known as the phosphatidic acid pathway, and it is mainly associated with the liver and adipose tissue. All membrane-localized enzymes are coloured dark green in the image. First, dihydroxyacetone phosphate (or glycerone phosphate) from glycolysis is used by the cytosolic enzyme glycerol-3-phosphate dehydrogenase [NAD(+)] to synthesize sn-glycerol 3-phosphate. Second, the mitochondrial outer membrane enzyme glycerol-3-phosphate acyltransferase esterifies an acyl-group to the sn-1 position of sn-glycerol 3-phosphate to form 1-acyl-sn-glycerol 3-phosphate (lysophosphatidic acid or LPA). The next three steps are localized to the endoplasmic reticulum membrane. The enzyme 1-acyl-sn-glycerol-3-phosphate acyltransferase converts LPA into phosphatidic acid (1,2-diacyl-sn-glycerol 3-phosphate) by esterifying an acyl-group to the sn-2 position of the glycerol backbone. Next, magnesium-dependent phosphatidate phosphatase catalyzes the conversion of phosphatidic acid into diacylglycerol. Last, the enzyme diacylglycerol O-acyltransferase synthesizes triacylglycerol from diacylglycerol and a fatty acyl-CoA.

Reactions among these elements:
1. Dihydroxyacetone phosphate + NADH => Glycerol 3-phosphate + NAD; enzyme: Glycerol-3-phosphate dehydrogenase [NAD(+)], cytoplasmic (Gpd1)
2. Eicosadienoyl-CoA + Glycerol 3-phosphate => Coenzyme A + LysoPA(20:2(11Z,14Z)/0:0); enzyme: Glycerol-3-phosphate acyltransferase (Gpam)
3. LysoPA(20:2(11Z,14Z)/0:0) + Oleoyl-CoA => Coenzyme A + PA(20:2(11Z,14Z)/18:1(9Z)); enzyme: 1-Acyl-sn-glycerol-3-phosphate acyltransferase
4. PA(20:2(11Z,14Z)/18:1(9Z)) + Water => DG(20:2(11Z,14Z)/18:1(9Z)/0:0) + Phosphate; enzyme: Phosphatidate phosphatase
5. DG(20:2(11Z,14Z)/18:1(9Z)/0:0) + Eicosadienoyl-CoA => TG(20:2(11Z,14Z)/18:1(9Z)/20:2(11Z,14Z)) + Coenzyme A; enzyme: Diacylglycerol O-acyltransferase

Proteins:
Glycerol-3-phosphate dehydrogenase [NAD(+)], cytoplasmic (Gpd1, P13707); Glycerol-3-phosphate dehydrogenase [NAD(+)], cytoplasmic (Gpd1, Q5DTS5); Glycerol-3-phosphate acyltransferase; 1-acyl-sn-glycerol-3-phosphate acyltransferase

Genes in the diagram:
Gpam, Agpat1, Lpin1, Dgat1

Metabolites:
Coenzyme A; DG(20:2(11Z,14Z)/18:1(9Z)/0:0); Dihydroxyacetone phosphate; Eicosadienoyl-CoA; Glycerol 3-phosphate; Hydrogen Ion; LysoPA(20:2(11Z,14Z)/0:0); NAD; NADH; Oleoyl-CoA; PA(20:2(11Z,14Z)/18:1(9Z)); Phosphate; TG(20:2(11Z,14Z)/18:1(9Z)/20:2(11Z,14Z)); Water

Pathway: De Novo Triacylglycerol Biosynthesis TG(20:2(11Z,14Z)/18:1(9Z)/20:2(11Z,14Z)) (PW142745)